# Fatty acid biosynthesis - Microbacterium sp. SGAir0570
KEGG pathway mics00061
Organism: Microbacterium sp. SGAir0570 (Prokaryotes > Bacteria > Actinomycetota > Microbacterium)
Derived from the reference map by orthology, which does not show that the pathway is active here.
Class: Metabolism > Lipid metabolism

Fatty acid biosynthesis, initiation (module M00082, partly present)
Step 1: Acetyl-CoA <=> Malonyl-CoA. ATP + Acetyl-CoA + HCO3- <=> ADP + Orthophosphate + Malonyl-CoA (R00742, EC 6.4.1.2). Catalysed by acetyl-CoA/propionyl-CoA/long-chain acyl-CoA carboxylase, biotin carboxylase, biotin carboxyl carrier protein: C1N74_12285.
Step 2: Malonyl-CoA => Malonyl-[acyl-carrier protein]. Malonyl-CoA + Acyl-carrier protein <=> CoA + Malonyl-[acyl-carrier protein] (R01626, EC 2.3.1.39). Catalysed by [acyl-carrier-protein] S-malonyltransferase: C1N74_06345.
Step 3: From the substrate of step 1: Acetyl-CoA => Acetyl-[acyl-carrier protein]. Reaction R01624. No gene is listed for this step.
Step 4: Acetyl-[acyl-carrier protein] + Malonyl-[acyl-carrier protein] => Acetoacetyl-[acp]. Acetyl-[acyl-carrier protein] + Malonyl-[acyl-carrier protein] <=> Acetoacetyl-[acp] + CO2 + Acyl-carrier protein (R04355, EC 2.3.1.179). Catalysed by 3-oxoacyl-[acyl-carrier-protein] synthase II: C1N74_05530, C1N74_06330.
  Alternative to steps 3-4: Acetyl-CoA + Malonyl-[acyl-carrier protein] => Acetoacetyl-[acp]. Acetyl-CoA + Malonyl-[acyl-carrier protein] <=> Acetoacetyl-[acp] + CoA + CO2 (R10707, EC 2.3.1.180). Catalysed by 3-oxoacyl-[acyl-carrier-protein] synthase III: C1N74_06340.

Further reactions
  Acetoacetyl-[acp] <=> (3R)-3-Hydroxybutanoyl-[acyl-carrier protein]. (3R)-3-Hydroxybutanoyl-[acyl-carrier protein] + NADP+ <=> Acetoacetyl-[acp] + NADPH + H+ (R04533, EC 1.1.1.100). Catalysed by 3-oxoacyl-[acyl-carrier protein] reductase: C1N74_06215, C1N74_14685, C1N74_15735.
  Butyryl-[acp] + Malonyl-[acyl-carrier protein] => 3-Oxohexanoyl-[acp]. Butyryl-[acp] + Malonyl-[acyl-carrier protein] <=> 3-Oxohexanoyl-[acp] + CO2 + Acyl-carrier protein (R04952, EC 2.3.1.179). Catalysed by 3-oxoacyl-[acyl-carrier-protein] synthase II: C1N74_05530, C1N74_06330.
  3-Oxohexanoyl-[acp] <=> (3R)-3-Hydroxyhexanoyl-[acyl-carrier protein]. (3R)-3-Hydroxyhexanoyl-[acyl-carrier protein] + NADP+ <=> 3-Oxohexanoyl-[acp] + NADPH + H+ (R04953, EC 1.1.1.100). Catalysed by 3-oxoacyl-[acyl-carrier protein] reductase: C1N74_06215, C1N74_14685, C1N74_15735.
  Hexanoyl-[acp] + Malonyl-[acyl-carrier protein] => 3-Oxooctanoyl-[acp]. Hexanoyl-[acp] + Malonyl-[acyl-carrier protein] <=> 3-Oxooctanoyl-[acp] + CO2 + Acyl-carrier protein (R04957, EC 2.3.1.179). Catalysed by 3-oxoacyl-[acyl-carrier-protein] synthase II: C1N74_05530, C1N74_06330.
  3-Oxooctanoyl-[acp] <=> (3R)-3-Hydroxyoctanoyl-[acyl-carrier protein]. (3R)-3-Hydroxyoctanoyl-[acyl-carrier protein] + NADP+ <=> 3-Oxooctanoyl-[acp] + NADPH + H+ (R04536, EC 1.1.1.100). Catalysed by 3-oxoacyl-[acyl-carrier protein] reductase: C1N74_06215, C1N74_14685, C1N74_15735.
  Octanoyl-[acp] + Malonyl-[acyl-carrier protein] => 3-Oxodecanoyl-[acp]. Octanoyl-[acp] + Malonyl-[acyl-carrier protein] <=> 3-Oxodecanoyl-[acp] + CO2 + Acyl-carrier protein (R04960, EC 2.3.1.179). Catalysed by 3-oxoacyl-[acyl-carrier-protein] synthase II: C1N74_05530, C1N74_06330.
  3-Oxodecanoyl-[acp] <=> (3R)-3-Hydroxydecanoyl-[acyl-carrier protein]. (3R)-3-Hydroxydecanoyl-[acyl-carrier protein] + NADP+ <=> 3-Oxodecanoyl-[acp] + NADPH (R04534, EC 1.1.1.100). Catalysed by 3-oxoacyl-[acyl-carrier protein] reductase: C1N74_06215, C1N74_14685, C1N74_15735.
  Decanoyl-[acp] + Malonyl-[acyl-carrier protein] => 3-Oxododecanoyl-[acp]. Decanoyl-[acp] + Malonyl-[acyl-carrier protein] <=> 3-Oxododecanoyl-[acp] + CO2 + Acyl-carrier protein (R04963, EC 2.3.1.179). Catalysed by 3-oxoacyl-[acyl-carrier-protein] synthase II: C1N74_05530, C1N74_06330.
  3-Oxododecanoyl-[acp] <=> (3R)-3-Hydroxydodecanoyl-[acyl-carrier protein]. (3R)-3-Hydroxydodecanoyl-[acyl-carrier protein] + NADP+ <=> 3-Oxododecanoyl-[acp] + NADPH + H+ (R04964, EC 1.1.1.100). Catalysed by 3-oxoacyl-[acyl-carrier protein] reductase: C1N74_06215, C1N74_14685, C1N74_15735.
  Dodecanoyl-[acyl-carrier protein] + Malonyl-[acyl-carrier protein] => 3-Oxotetradecanoyl-[acp]. Dodecanoyl-[acyl-carrier protein] + Malonyl-[acyl-carrier protein] <=> 3-Oxotetradecanoyl-[acp] + CO2 + Acyl-carrier protein (R04726, EC 2.3.1.179). Catalysed by 3-oxoacyl-[acyl-carrier-protein] synthase II: C1N74_05530, C1N74_06330.
  3-Oxotetradecanoyl-[acp] <=> (3R)-3-Hydroxytetradecanoyl-[acyl-carrier protein]. (3R)-3-Hydroxytetradecanoyl-[acyl-carrier protein] + NADP+ <=> 3-Oxotetradecanoyl-[acp] + NADPH + H+ (R04566, EC 1.1.1.100). Catalysed by 3-oxoacyl-[acyl-carrier protein] reductase: C1N74_06215, C1N74_14685, C1N74_15735.
  Tetradecanoyl-[acp] + Malonyl-[acyl-carrier protein] => 3-Oxohexadecanoyl-[acp]. Tetradecanoyl-[acp] + Malonyl-[acyl-carrier protein] <=> 3-Oxohexadecanoyl-[acp] + CO2 + Acyl-carrier protein (R04968, EC 2.3.1.179). Catalysed by 3-oxoacyl-[acyl-carrier-protein] synthase II: C1N74_05530, C1N74_06330.
  3-Oxohexadecanoyl-[acp] <=> (3R)-3-Hydroxypalmitoyl-[acyl-carrier protein]. (3R)-3-Hydroxypalmitoyl-[acyl-carrier protein] + NADP+ <=> 3-Oxohexadecanoyl-[acp] + NADPH + H+ (R04543, EC 1.1.1.100). Catalysed by 3-oxoacyl-[acyl-carrier protein] reductase: C1N74_06215, C1N74_14685, C1N74_15735.
  Hexadecanoic acid => Palmitoyl-CoA. ATP + Hexadecanoic acid + CoA <=> AMP + Palmitoyl-CoA + Diphosphate (R01280, EC 6.2.1.3). Catalysed by long-chain-fatty-acid---CoA ligase: C1N74_05735, C1N74_07820, C1N74_12810.
  Acyl-[acyl-carrier protein] + Malonyl-[acyl-carrier protein] => 3-Oxoacyl-[acyl-carrier protein]. Acyl-[acyl-carrier protein] + Malonyl-[acyl-carrier protein] <=> 3-Oxoacyl-[acyl-carrier protein] + CO2 + Acyl-carrier protein (R02768, EC 2.3.1.179). Catalysed by 3-oxoacyl-[acyl-carrier-protein] synthase II: C1N74_05530, C1N74_06330.
  3-Oxoacyl-[acyl-carrier protein] <=> (3R)-3-Hydroxyacyl-[acyl-carrier protein]. (3R)-3-Hydroxyacyl-[acyl-carrier protein] + NADP+ <=> 3-Oxoacyl-[acyl-carrier protein] + NADPH + H+ (R02767, EC 1.1.1.100). Catalysed by 3-oxoacyl-[acyl-carrier protein] reductase: C1N74_06215, C1N74_14685, C1N74_15735.
  Hexadecanoyl-[acp] + Malonyl-[acyl-carrier protein] => 3-Oxostearoyl-[acp]. Hexadecanoyl-[acp] + Malonyl-[acyl-carrier protein] <=> 3-Oxostearoyl-[acp] + Acyl-carrier protein + CO2 (R07762, EC 2.3.1.179). Catalysed by 3-oxoacyl-[acyl-carrier-protein] synthase II: C1N74_05530, C1N74_06330.
  3-Oxostearoyl-[acp] <=> (3R)-3-Hydroxyoctadecanoyl-[acyl-carrier protein]. 3-Oxostearoyl-[acp] + NADPH + H+ <=> (3R)-3-Hydroxyoctadecanoyl-[acyl-carrier protein] + NADP+ (R07763, EC 1.1.1.100). Catalysed by 3-oxoacyl-[acyl-carrier protein] reductase: C1N74_06215, C1N74_14685, C1N74_15735.
  Long-chain fatty acid => Long-chain acyl-CoA. ATP + Long-chain fatty acid + CoA <=> AMP + Diphosphate + Long-chain acyl-CoA (R00390, EC 6.2.1.3). Catalysed by long-chain-fatty-acid---CoA ligase: C1N74_05735, C1N74_07820, C1N74_12810.

Other genes on the map
  C1N74_05525: acyl carrier protein [K02078]
  C1N74_06335: acyl carrier protein [K02078]

Modules complete in this genome
  beta-Oxidation, acyl-CoA synthesis (M00086)
